One subsystem of KBase model GCF_000012245.1, a genome-scale metabolic model of Pseudomonas syringae pv. syringae B728a: 14 reactions and 24 genes.
The model file names no subsystems; reactions are grouped by the subsystem or pathway that their identifiers have in BiGG, VMH, KEGG or MetaCyc, so a group may be only a fragment of its pathway.

1. L-Aspartic acid:oxygen oxidoreductase (deaminating), EC 1.4.3.16, 1.4.3.2
   H2O + O2 + L-Aspartate => NH3 + H2O2 + Oxaloacetate  (cytosol)
   Genes: Psyr_3959

2. L-Aspartate:2-oxoglutarate aminotransferase, EC 2.6.1.1
   2-Oxoglutarate + L-Aspartate <=> L-Glutamate + Oxaloacetate  (cytosol)
   Genes: Psyr_1841 and Psyr_5056

3. L-glutamine:D-fructose-6-phosphate isomerase (deaminating), EC 2.6.1.16
   L-Glutamine + D-fructose-6-phosphate <=> L-Glutamate + D-Glucosamine phosphate  (cytosol)
   Genes: Psyr_5117

4. (S)-1-pyrroline-5-carboxylate:NAD+ oxidoreductase, EC 1.5.1.12
   2 H2O + NAD + 1-Pyrroline-5-carboxylate <=> NADH + L-Glutamate + H+  (cytosol)
   Genes: Psyr_0506

5. L-Glutamate:NAD+ oxidoreductase (deaminating), EC 1.4.1.2, 1.4.1.3, 1.4.1.4
   H2O + NAD + L-Glutamate <=> NADH + NH3 + 2-Oxoglutarate + H+  (cytosol)
   Genes: Psyr_1724

6. 4-Aminobutanoate:2-oxoglutarate aminotransferase, EC 2.6.1.19
   2-Oxoglutarate + GABA <=> L-Glutamate + 4-Oxobutanoate  (cytosol)
   Genes: Psyr_3515 and Psyr_0090 and Psyr_0146

7. L-Glutamate:ammonia ligase (ADP-forming), EC 6.3.1.2
   ATP + NH3 + L-Glutamate => ADP + Phosphate + L-Glutamine + H+  (cytosol)
   Genes: Psyr_4868 or (Psyr_2273 and Psyr_4817)

8. L-aspartate:L-glutamine amido-ligase (AMP-forming), EC 6.3.5.4
   H2O + ATP + L-Aspartate + L-Glutamine => PPi + AMP + L-Glutamate + 2 H+ + L-Asparagine  (cytosol)
   Genes: Psyr_4315 and Psyr_3747

9. L-Glutamate:NADP+ oxidoreductase (transaminating), EC 1.4.1.13
   NADP + 2 L-Glutamate <=> NADPH + 2-Oxoglutarate + L-Glutamine + H+  (cytosol)
   Genes: Psyr_0411 and Psyr_2765 and Psyr_2276 and Psyr_2145 and Psyr_0412

10. L-Glutamine amidohydrolase, EC 3.5.1.2, 3.5.1.38, 6.3.5.4
   H2O + L-Glutamine => NH3 + L-Glutamate  (cytosol)
   Genes: Psyr_2292

11. Succinate-semialdehyde:NAD+ oxidoreductase, EC 1.2.1.16, 1.2.1.24
   H2O + NAD + 4-Oxobutanoate => NADH + Succinate + 2 H+  (cytosol)
   Genes: Psyr_2394

12. L-Citrulline:L-aspartate ligase (AMP-forming), EC 6.3.4.5
   ATP + L-Aspartate + Citrulline <=> PPi + AMP + 2 H+ + L-Argininosuccinate  (cytosol)
   Genes: Psyr_3892

13. 2-(Nomega-L-arginino)succinate arginine-lyase (fumarate-forming), EC 4.3.2.1
   L-Argininosuccinate <=> L-Arginine + Fumarate  (cytosol)
   Genes: Psyr_0065

14. L-Aspartate ammonia-lyase, EC 3.5.1.38, 4.3.1.1
   L-Aspartate <=> NH3 + Fumarate  (cytosol)
   Genes: Psyr_5051

Subsystem: Alanine, aspartate and glutamate metabolism